One subsystem of AGORA2 Salmonella enterica subsp enterica serovar Enteritidis str CDC 2010K 1559, a genome-scale metabolic model of Salmonella enterica subsp enterica serovar Enteritidis str CDC 2010K 1559, version 2.01: 7 reactions and 10 genes.

1. N-acetylglutamate synthase, EC 2.3.1.1
   Acetyl-CoA + L-glutamate => N-acetyl-L-glutamate(2-) + CoA + H+  (cytosol)
   Genes: 886718.3.2727_1.peg

2. Acetylornithine deacetylase, reversible, EC 3.5.1.14, 3.5.1.16
   N(2)-acetyl-L-ornithine + H2O <=> Acetate + Ornithine  (cytosol)
   Genes: 886718.3.160_8.peg or 886718.3.1988_10.peg or 886718.3.3830_14.peg

3. ornithine carbamoyltransferase, EC 2.1.3.3
   Carbamoyl phosphate + Ornithine <=> L-citrulline + H+ + phosphate  (cytosol)
   Genes: 886718.3.2921_21.peg or 886718.3.2927_21.peg

4. Ornithine Decarboxylase, EC 4.1.1.17
   H+ + Ornithine => CO2 + Putrescine  (cytosol)
   Genes: SEEE1559_RS31925 or SEEE1559_RS33245

5. Spermidine Synthase, EC 2.5.1.16
   S-Adenosylmethioninamine + Putrescine => 5-Methylthioadenosine + H+ + Spermidine  (cytosol)
   Genes: SEEE1559_RS29260

6. N-acetyl-g-glutamyl-phosphate reductase, EC 1.2.1.38
   2-acetamido-5-oxopentanoate + NADP+ + phosphate <=> N-acetyl-L-gamma-glutamyl phosphate(3-) + H+ + NADPH  (cytosol)
   Genes: 886718.3.1673.peg

7. L-Glutamate 5-Semialdehyde Dehydratase (Spontaneous)
   L-Glutamate 5-semialdehyde => 1-Pyrroline-5-carboxylate + H2O + H+  (cytosol)

Subsystem: Urea cycle